One subsystem of AGORA2 Streptococcus pneumoniae GA47597, a genome-scale metabolic model of Streptococcus pneumoniae GA47597, version 2.01: 8 reactions and 1 gene.

1. a-galactosidase (melibiose), EC 3.2.1.22
   Water + Melibiose → D-Galactose + D-glucose  (cytosol)
   Genes: CN37_RS11780

2. a-galactosidase (stachyose), EC 3.2.1.22
   Water + Stachyose ⇌ D-Galactose + Raffinose  (cytosol)
   Genes: CN37_RS11780

3. Raffinose galactohydrolase, EC 3.2.1.22
   Water + Raffinose → D-Galactose + Sucrose  (cytosol)
   Genes: CN37_RS11780

4. sucrose hydrolyzing enzyme, EC 3.2.1.26
   Water + Sucrose → D-Fructose + D-glucose  (cytosol)

5. Inulin degradation by beta-2->1-fructanase
   29 Water + Chicory inulin → 29 D-Fructose + D-glucose  (cytosol)

6. Beta-2-1 fructan degradation, extracellular, EC 3.2.1.65
   2 Water + Kestose (2 fru, 1 glc inulin-type fructo-oligosaccharide) → 2 D-Fructose + D-glucose  (extracellular space)

7. Beta-2-1 fructan degradation, extracellular, EC 3.2.1.65
   4 Water + Kestopentaose (4 fru, 1 glc inulin-type fructo-oligosaccharide) → 4 D-Fructose + D-glucose  (extracellular space)

8. Beta-2-1 fructan degradation, extracellular, EC 3.2.1.65
   3 Water + Kestotetraose (3 fru, 1 glc inulin-type fructo-oligosaccharide) → 3 D-Fructose + D-glucose  (extracellular space)

Subsystem: Plant polysaccharide degradation